Nucleotide Metabolism in Nitrosomonas europaea
Subsystem of iGC535_Toluene (abzuniga22/gem3), a genome-scale metabolic model of Nitrosomonas europaea. It holds 11 reactions and 5 genes.

- AMP + ATP <=> 2 ADP in the cytosol. Adenylate kinase (EC 2.7.4.3), encoded by ALW85_RS10065.
- AMP + Inorganic triphosphate <=> ADP + Diphosphate in the cytosol. Adenylate kinase (Inorganic triphosphate) (EC 2.7.4.3), encoded by ALW85_RS10065.
- Adenine + 5-Phospho-alpha-D-ribose 1-diphosphate => AMP + Diphosphate in the cytosol. Adenine phosphoribosyltransferase (EC 2.4.2.7, 2.4.2.8), encoded by ALW85_RS00940.
- ATP + DAMP <=> ADP + DADP in the cytosol. Deoxyadenylate kinase (EC 2.7.4.11, 2.7.4.13, 2.7.4.3), encoded by ALW85_RS10065.
- ATP + DGMP <=> ADP + DGDP in the cytosol. Deoxyguanylate kinase (dGMP:ATP) (EC 2.7.4.12, 2.7.4.13, 2.7.4.8), encoded by ALW85_RS11780.
- ATP + GDP <=> ADP + GTP in the cytosol. Nucleoside-diphosphate kinase (ATP:GDP) (EC 2.7.4.6), encoded by ALW85_RS00760.
- ATP + UDP <=> ADP + UTP in the cytosol. Nucleoside-diphosphate kinase (ATP:UDP) (EC 2.7.4.6), encoded by ALW85_RS00760.
- ATP + Ammonium + UTP => ADP + CTP + 2 H+ + Phosphate in the cytosol. CTP synthase  NH3 (EC 6.3.4.2), encoded by ALW85_RS05440.
- ATP + CDP <=> ADP + CTP in the cytosol. Nucleoside-diphosphate kinase (ATP:CDP) (EC 2.7.4.6), encoded by ALW85_RS00760.
- ATP + L-Glutamine + H2O + UTP => ADP + CTP + L-Glutamate + 2 H+ + Phosphate in the cytosol. CTP synthase (glutamine) (EC 6.3.4.2), encoded by ALW85_RS05440.
- ATP + DTDP <=> ADP + DTTP in the cytosol. Nucleoside-diphosphate kinase (ATP:dTDP) (EC 2.7.4.6), encoded by ALW85_RS00760.

Genes: ALW85_RS10065, ALW85_RS00940, ALW85_RS05440, ALW85_RS11780, ALW85_RS00760